Nicotinate and nicotinamide metabolism in Bacteroides celer
Subsystem of 2025659.0 (lanl/friendlyNets), a genome-scale metabolic model of Bacteroides celer. It holds 15 reactions and 16 genes.
The model file names no subsystems; reactions are grouped by the subsystem or pathway that their identifiers have in BiGG, VMH, KEGG or MetaCyc, so a group may be only a fragment of its pathway.

- H2O + NAD -> AMP + 2 H+ + Nicotinamide ribonucleotide in the cytosol. NAD+ phosphohydrolase (EC 3.6.1.22, 3.6.1.9), encoded by WP_099147005.1.
- Nicotinamide ribonucleotide + H2O -> N-Ribosylnicotinamide + Phosphate in the cytosol. Nicotinamide ribonucleotide phosphohydrolase (EC 3.1.3.5), encoded by WP_009000354.1 or WP_099147123.1 or WP_099147122.1 or WP_099145875.1.
- Phosphate + N-Ribosylnicotinamide <-> Nicotinamide + H+ + Ribose 1-phosphate in the cytosol. N-Ribosylnicotinamide:orthophosphate ribosyltransferase (EC 2.4.2.1), encoded by WP_004327187.1 or WP_004302019.1.
- Phosphate + Nicotinate D-ribonucleoside <-> H+ + Niacin + Ribose 1-phosphate in the cytosol. Nicotinate D-ribonucleoside:orthophosphate ribosyltransferase (EC 2.4.2.1), encoded by WP_004327187.1 or WP_004302019.1.
- Niacin + H2O + ATP + PRPP -> ADP + Phosphate + PPi + H+ + Nicotinate ribonucleotide in the cytosol. nicotinic acid mononucleotide pyrophosphorylase (EC 2.4.2.11, 6.3.4.21), encoded by WP_008998720.1.
- Nicotinate ribonucleotide + H2O -> Nicotinate D-ribonucleoside + Phosphate in the cytosol. Nicotinate D-ribonucleotide phosphohydrolase (EC 3.1.3.5), encoded by WP_009000354.1 or WP_004300094.1 or WP_099147123.1 or WP_099147122.1 or WP_099145875.1.
- H2O + Nicotinamide ribonucleotide <-> NH3 + Nicotinate ribonucleotide in the cytosol. Nicotinamide-D-ribonucleotide amidohydrolase (EC 3.5.1.42), encoded by WP_004325927.1.
- ATP + Nicotinate ribonucleotide <-> Deamido-NAD + PPi in the cytosol. ATP:nicotinamide-nucleotide adenylyltransferase (EC 2.7.7.1, 2.7.7.18), encoded by WP_004326037.1.
- ATP + NH3 + Deamido-NAD -> NAD + PPi + AMP + 2 H+ in the cytosol. deamido-NAD+:ammonia ligase (AMP-forming) (EC 6.3.1.5, 6.3.5.1), encoded by WP_074556411.1.
- PPi + Nicotinate ribonucleotide <-> PRPP + Niacin in the cytosol. Nicotinate D-ribonucleotide:diphosphate phosphoribosyltransferase (EC 2.4.2.11), encoded by WP_008998720.1.
- H+ + PRPP + Quinolinate -> CO2 + PPi + Nicotinate ribonucleotide in the cytosol. Nicotinate-nucleotide:pyrophosphate phosphoribosyltransferase (carboxylating) (EC 2.4.2.19), encoded by WP_004300759.1.
- ATP + Nicotinamide ribonucleotide -> NAD + PPi in the cytosol. ATP:nicotinamide-nucleotide adenylyltransferase (EC 2.7.7.1, 2.7.7.18), encoded by WP_004326037.1.
- ATP + NAD -> NADP + ADP + H+ in the cytosol. ATP:NAD+ 2'-phosphotransferase (EC 2.7.1.23), encoded by WP_004305502.1.
- O2 + L-Aspartate -> H2O2 + H+ + Iminoaspartate in the cytosol. L-aspartate:oxygen oxidoreductase (EC 1.4.3.16), encoded by WP_004298834.1.
- Glycerone-phosphate + Iminoaspartate -> Quinolinate + 2 H2O + Phosphate in the cytosol. glycerone phosphate:iminosuccinate alkyltransferase (cyclizing) (EC 2.5.1.72), encoded by WP_004316098.1.

Genes: WP_004316098.1, WP_009000354.1, WP_004300094.1, WP_099147123.1, WP_099147122.1, WP_099145875.1, WP_004325927.1, WP_004300759.1, WP_004326037.1, WP_004327187.1, WP_004302019.1, WP_008998720.1, WP_099147005.1, WP_004305502.1, WP_004298834.1, WP_074556411.1